One subsystem of iCEM (opencobra/cobratoolbox), a genome-scale metabolic model of Homo sapiens: 3 reactions and 3 genes.

1. D-Alanine transport to perixosome
   D-alanine [cytosol] => D-alanine [peroxisome]

2. D-Alanine Oxidase (x), EC 1.4.3.19, 1.4.3.3
   O2 + H2O + D-alanine => Hydrogen peroxide + pyruvate + Ammonium  (peroxisome)
   Genes: DAO

3. Pyruvate peroxisomal transport via proton symport
   H+ [cytosol] + pyruvate [cytosol] <=> H+ [peroxisome] + pyruvate [peroxisome]
   Genes: (SLC16A1) or (SLC16A7)

Subsystem: D-alanine metabolism